# Pentose phosphate pathway - Burkholderia thailandensis MSMB59
KEGG pathway btv00030
Organism: Burkholderia thailandensis MSMB59 (Prokaryotes > Bacteria > Betaproteobacteria > Burkholderia)
The steps and any description are KEGG's general ones. This genome's genes are matched to them by orthology.
Only part of this genome's gene assignments is listed here.
Class: Metabolism > Carbohydrate metabolism

Pentose phosphate pathway, oxidative phase, glucose-6P => ribulose-5P (module M00006, complete in this genome):
1) beta-D-Glucose 6-phosphate => D-Glucono-1,5-lactone 6-phosphate. beta-D-Glucose 6-phosphate + NADP+ <=> D-Glucono-1,5-lactone 6-phosphate + NADPH + H+ (R02736, EC 1.1.1.363, 1.1.1.49). Catalysed by glucose-6-phosphate 1-dehydrogenase: zwf (BTHA_1337). Alternatively: beta-D-Glucose 6-phosphate + NAD+ <=> D-Glucono-1,5-lactone 6-phosphate + NADH + H+ (R10907, EC 1.1.1.363). Catalysed by glucose-6-phosphate 1-dehydrogenase: zwf.
2) D-Glucono-1,5-lactone 6-phosphate => 6-Phospho-D-gluconate. D-Glucono-1,5-lactone 6-phosphate + H2O <=> 6-Phospho-D-gluconate (R02035, EC 3.1.1.31). Catalysed by 6-phosphogluconolactonase: BTHA_1335; 6-phosphogluconolactonase: BTHA_2939.
3) 6-Phospho-D-gluconate => D-Ribulose 5-phosphate. 6-Phospho-D-gluconate + NADP+ <=> D-Ribulose 5-phosphate + CO2 + NADPH + H+ (R01528, EC 1.1.1.44). Catalysed by 6-phosphogluconate dehydrogenase: gnd (BTHA_4462). Alternatively: 6-Phospho-D-gluconate + NAD+ <=> D-Ribulose 5-phosphate + CO2 + NADH + H+ (R10221, EC 1.1.1.343). Catalysed by 6-phosphogluconate dehydrogenase: gnd.

Entner-Doudoroff pathway, glucose-6P => glyceraldehyde-3P + pyruvate (module M00008, complete in this genome):
1) beta-D-Glucose 6-phosphate => D-Glucono-1,5-lactone 6-phosphate. Reaction R02736 (zwf), as in step 1 of module M00006.
2) D-Glucono-1,5-lactone 6-phosphate => 6-Phospho-D-gluconate. Reaction R02035 (BTHA_1335, BTHA_2939), as in step 2 of module M00006.
3) 6-Phospho-D-gluconate => 2-Dehydro-3-deoxy-6-phospho-D-gluconate. 6-Phospho-D-gluconate <=> 2-Dehydro-3-deoxy-6-phospho-D-gluconate + H2O (R02036, EC 4.2.1.12). Catalysed by phosphogluconate dehydratase: edd (BTHA_1001).
4) 2-Dehydro-3-deoxy-6-phospho-D-gluconate <=> D-Glyceraldehyde 3-phosphate + Pyruvate (R05605, EC 4.1.2.14). Catalysed by 2-dehydro-3-deoxyphosphogluconate aldolase / (4S)-4-hydroxy-2-oxoglutarate aldolase: eda (BTHA_1002).

Pentose phosphate pathway, non-oxidative phase, fructose-6P => ribose-5P (module M00007, complete in this genome):
1) D-Fructose 6-phosphate + D-Glyceraldehyde 3-phosphate <=> D-Erythrose 4-phosphate + D-Xylulose 5-phosphate. Reaction R01067.
2) D-Erythrose 4-phosphate + D-Fructose 6-phosphate <=> Sedoheptulose 7-phosphate + D-Glyceraldehyde 3-phosphate. Sedoheptulose 7-phosphate + D-Glyceraldehyde 3-phosphate <=> D-Erythrose 4-phosphate + D-Fructose 6-phosphate (R08575, EC 2.2.1.2). Catalysed by transaldolase: tal (BTHA_2953).
3) Sedoheptulose 7-phosphate + D-Glyceraldehyde 3-phosphate <=> D-Ribose 5-phosphate + D-Xylulose 5-phosphate. Reaction R01641.
4) D-Xylulose 5-phosphate <=> D-Ribulose 5-phosphate. D-Ribulose 5-phosphate <=> D-Xylulose 5-phosphate (R01529, EC 5.1.3.1). Catalysed by ribulose-phosphate 3-epimerase: rpe (BTHA_872).
5) D-Ribulose 5-phosphate <=> D-Ribose 5-phosphate. D-Ribose 5-phosphate <=> D-Ribulose 5-phosphate (R01056, EC 5.3.1.6). Catalysed by ribose 5-phosphate isomerase A: rpiA (BTHA_2391).

Pentose phosphate pathway (Pentose phosphate cycle) (module M00004, partly present):
1) beta-D-Glucose 6-phosphate => D-Glucono-1,5-lactone 6-phosphate. Reaction R02736 (zwf), as in step 1 of module M00006. Alternatively: Reaction R10907 (zwf), as in step 1 of module M00006.
2) D-Glucono-1,5-lactone 6-phosphate => 6-Phospho-D-gluconate. Reaction R02035 (BTHA_1335, BTHA_2939), as in step 2 of module M00006.
3) 6-Phospho-D-gluconate => D-Ribulose 5-phosphate. Reaction R01528 (gnd), as in step 3 of module M00006. Alternatively: Reaction R10221 (gnd), as in step 3 of module M00006.
4) D-Ribulose 5-phosphate <=> D-Xylulose 5-phosphate. Reaction R01529 (rpe), as in step 4 of module M00007.
5) From the product of step 3: D-Ribulose 5-phosphate <=> D-Ribose 5-phosphate. Reaction R01056 (rpiA), as in step 5 of module M00007.
6) D-Ribose 5-phosphate + D-Xylulose 5-phosphate <=> Sedoheptulose 7-phosphate + D-Glyceraldehyde 3-phosphate. Reaction R01641.
7) Sedoheptulose 7-phosphate + D-Glyceraldehyde 3-phosphate <=> D-Erythrose 4-phosphate + D-Fructose 6-phosphate. Reaction R08575 (tal), as in step 2 of module M00007.
8) D-Erythrose 4-phosphate + D-Xylulose 5-phosphate <=> D-Fructose 6-phosphate + D-Glyceraldehyde 3-phosphate. Reaction R01067.
9) D-Fructose 6-phosphate <=> alpha-D-Glucose 6-phosphate. alpha-D-Glucose 6-phosphate <=> D-Fructose 6-phosphate (R13199, EC 5.3.1.9). Catalysed by glucose-6-phosphate isomerase: BTHA_1965.
10) alpha-D-Glucose 6-phosphate <=> beta-D-Glucose 6-phosphate (R02739, EC 5.3.1.9). Catalysed by glucose-6-phosphate isomerase: BTHA_1965.

Formaldehyde assimilation, ribulose monophosphate pathway (module M00345, partly present):
1) D-Ribulose 5-phosphate + Formaldehyde <=> D-arabino-Hex-3-ulose 6-phosphate. Reaction R05338.
2) D-arabino-Hex-3-ulose 6-phosphate <=> D-Fructose 6-phosphate. Reaction R05339.
3) D-Fructose 6-phosphate => D-Fructose 1,6-bisphosphate. ATP + D-Fructose 6-phosphate <=> ADP + D-Fructose 1,6-bisphosphate (R00756, EC 2.7.1.11). Catalysed by 6-phosphofructokinase 2: BTHA_4674.
4) D-Fructose 1,6-bisphosphate <=> D-Glyceraldehyde 3-phosphate. D-Fructose 1,6-bisphosphate <=> Glycerone phosphate + D-Glyceraldehyde 3-phosphate (R01068, EC 4.1.2.13). Catalysed by fructose-bisphosphate aldolase, class II: fba (BTHA_3256).

Further reactions:
  D-Ribose 5-phosphate <=> 5-Phospho-alpha-D-ribose 1-diphosphate. ATP + D-Ribose 5-phosphate <=> AMP + 5-Phospho-alpha-D-ribose 1-diphosphate (R01049, EC 2.7.6.1). Catalysed by ribose-phosphate pyrophosphokinase: prs (BTHA_3509), prs (BTHA_4181).
  D-Fructose 1,6-bisphosphate => D-Fructose 6-phosphate. D-Fructose 1,6-bisphosphate + H2O <=> D-Fructose 6-phosphate + Orthophosphate (R00762, EC 3.1.3.11). Catalysed by fructose-1,6-bisphosphatase I: BTHA_1390.
  alpha-D-Glucose 6-phosphate <=> beta-D-Fructose 6-phosphate (R02740, EC 5.3.1.9). Catalysed by glucose-6-phosphate isomerase: BTHA_1965.
  D-Gluconic acid => 6-Phospho-D-gluconate. ATP + D-Gluconic acid <=> ADP + 6-Phospho-D-gluconate (R01737, EC 2.7.1.12). Catalysed by gluconokinase: BTHA_4734.
  D-Gluconic acid <=> 2-Keto-D-gluconic acid. D-Gluconic acid + NADP+ <=> 2-Keto-D-gluconic acid + NADPH + H+ (R01739, EC 1.1.1.215). Catalysed by glyoxylate/hydroxypyruvate/2-ketogluconate reductase: BTHA_1485, ghrB (BTHA_2128).
  D-Glucose => D-Glucono-1,5-lactone. D-Glucose + Quinone <=> D-Glucono-1,5-lactone + Hydroquinone (R00305, EC 1.1.5.9). Catalysed by glucose dehydrogenase: BTHA_3774.
  D-Ribose <=> D-Ribose 5-phosphate. ATP + D-Ribose <=> ADP + D-Ribose 5-phosphate (R01051, EC 2.7.1.15). Catalysed by ribokinase: rbsK (BTHA_2348).
  alpha-D-Ribose 1-phosphate <=> D-Ribose 5-phosphate (R01057, EC 5.4.2.2). Catalysed by phosphomannomutase / phosphoglucomutase: BTHA_1255.
  2-Deoxy-D-ribose 5-phosphate <=> D-Glyceraldehyde 3-phosphate. 2-Deoxy-D-ribose 5-phosphate <=> D-Glyceraldehyde 3-phosphate + Acetaldehyde (R01066, EC 4.1.2.4). Catalysed by deoxyribose-phosphate aldolase: deoC (BTHA_4680).
  Deoxyribose <=> 2-Deoxy-D-ribose 5-phosphate. 2-Deoxy-D-ribose 5-phosphate + ADP <=> Deoxyribose + ATP (R02750, EC 2.7.1.15, 2.7.1.229). Catalysed by ribokinase: rbsK; deoxyribokinase: rbsK (BTHA_3642).

Modules complete in this genome:
  PRPP biosynthesis, ribose-5P => PRPP (M00005)
  Pentose phosphate pathway, oxidative phase, glucose-6P => ribulose-5P (M00006)
  Pentose phosphate pathway, non-oxidative phase, fructose-6P => ribose-5P (M00007)
  Entner-Doudoroff pathway, glucose-6P => glyceraldehyde-3P + pyruvate (M00008)
